ansatrienin biosynthesis in an organism or community that the file does not name
Subsystem of GCA_029023865.1 (dienerlab/2026_strain_course), a genome-scale metabolic model of an organism or community that the file does not name. It holds 6 reactions and 2 genes.

1. alanine racemase (rxn00283_c0), EC 5.1.1.10, 5.1.1.1
   L-Alanine ⇌ D-Alanine  (cytosol)
   Genes: CP118969_1_1689 or CP118969_1_1746

2. glutamine racemase (rxn00417_c0), EC 5.1.1.10, 5.1.1.1
   L-Glutamine ⇌ D-Glutamine  (cytosol)
   Genes: CP118969_1_1689 or CP118969_1_1746

3. serine racemase (rxn00425_c0), EC 5.1.1.10, 5.1.1.1
   L-Serine ⇌ D-Serine  (cytosol)
   Genes: CP118969_1_1689 or CP118969_1_1746

4. ornithine racemase (rxn00472_c0), EC 5.1.1.10, 5.1.1.1
   Ornithine ⇌ D-Ornithine  (cytosol)
   Genes: CP118969_1_1689 or CP118969_1_1746

5. 2-Amino-3-mercaptopropionic acid racemase (rxn00652_c0), EC 5.1.1.10, 5.1.1.1
   L-Cysteine ⇌ D-Cysteine  (cytosol)
   Genes: CP118969_1_1689 or CP118969_1_1746

6. amino-acid racemase (rxn05955_c0), EC 5.1.1.10, 5.1.1.1
   L-Amino acid ⇌ D-Amino acid  (cytosol)
   Genes: CP118969_1_1689 or CP118969_1_1746

Genes: CP118969_1_1689, CP118969_1_1746